AGORA2 Acinetobacter sp WC 323: ROS detoxification
Organism: Acinetobacter sp WC 323
3 reactions and 8 genes.

1. Superoxide Dismutase (SPODM), EC 1.15.1.1
   2 H+ + 2 superoxide => Hydrogen peroxide + O2  (cytosol)
   Genes: ACINWC323_RS10555 or ACINWC323_RS10560 or ACINWC323_RS05900

2. hydrogen peroxide reductase (thioredoxin) (THIORDXi), EC 1.11.1.7
   Hydrogen peroxide + Reduced thioredoxin => 2 H2O + Oxidized thioredoxin  (cytosol)
   Genes: ACINWC323_RS14320 or ACINWC323_RS18350

3. Hydrogen-Peroxide:Hydrogen-Peroxide Oxidoreductase Ec:1.11.1.6 (r0010)
   2 Hydrogen peroxide => 2 H2O + O2  (cytosol)
   Genes: ACINWC323_RS15335 or ACINWC323_RS05375 or ACINWC323_RS02210